SRR9206002.asm1 (Gibbons-Lab/2021_microbiome_course_data): Xenobiotic tolerance
Organism: an organism or community that the file does not name
11 reactions and 4 genes.
The model file names no subsystems; reactions are grouped by the subsystem or pathway that their identifiers have in BiGG, VMH, KEGG or MetaCyc, so a group may be only a fragment of its pathway.

1. TNT nitroreductase 4 Hydroxylamino 2 6 dinitrotoluene
   H+ + 2 NADPH + 2 4 6 Trinitrotoluene -> 4 Hydroxylamino 2 6 dinitrotoluene + H2O + 2 NADP+  (cytosol)
   Genes: k141_15_167

2. 2 4 6 dinitrotoluene meisenheimer dihydrideTNT derived hydroxylamines condensation
   4 Hydroxylamino 2 6 dinitrotoluene + 2 4 6 trinitrotoluene Meisenheimer dihydride complex -> N N bis 3 5 dinitrotolyl amine + H2O + Nitrite  (cytosol)
   Genes: none (spontaneous)

3. N N bis 3 5 dinitrotolyl  amine extrusion pump
   N N bis 3 5 dinitrotolyl amine [cytosol] + H+ [periplasm] -> N N bis 3 5 dinitrotolyl amine [extracellular space] + H+ [cytosol]
   Genes: k141_15_251 and k141_15_253 and k141_36_42

4. TNT nitroreductase 4 Hydroxylamino 2 6 dinitrotoluene
   H+ + 2 NADH + 2 4 6 Trinitrotoluene -> 4 Hydroxylamino 2 6 dinitrotoluene + H2O + 2 NAD+  (cytosol)
   Genes: k141_15_167

5. TNT nitroreductase 2 Hydroxylamino 4 6 dinitrotoluene
   H+ + 2 NADPH + 2 4 6 Trinitrotoluene -> 2 Hydroxylamino 4 6 dinitrotoluene + H2O + 2 NADP+  (cytosol)
   Genes: k141_15_167

6. 2 4 6 dinitrotoluene meisenheimer dihydrideTNT derived hydroxylamines condensation
   2 Hydroxylamino 4 6 dinitrotoluene + 2 4 6 trinitrotoluene Meisenheimer dihydride complex -> N 2 methyl 3 5 dinitrophenyl 4 methyl 3 5 dinitroaniline + H2O + Nitrite  (cytosol)
   Genes: none (spontaneous)

7. N  2 methyl 3 5 dinitrophenyl  4 methyl 3 5 dinitroaniline extrusion pump
   N 2 methyl 3 5 dinitrophenyl 4 methyl 3 5 dinitroaniline [cytosol] + H+ [periplasm] -> N 2 methyl 3 5 dinitrophenyl 4 methyl 3 5 dinitroaniline [extracellular space] + H+ [cytosol]
   Genes: k141_15_251 and k141_15_253 and k141_36_42

8. TNT nitroreductase 2 Hydroxylamino 4 6 dinitrotoluene
   H+ + 2 NADH + 2 4 6 Trinitrotoluene -> 2 Hydroxylamino 4 6 dinitrotoluene + H2O + 2 NAD+  (cytosol)
   Genes: k141_15_167

9. TNT nitroreductase Meisenheimer monohydride complex forming
   H+ + NADPH + 2 2 4 6 Trinitrotoluene -> NADP+ + 2 2 4 6 Trinitrotoluene Meisenheimer monohydride complex  (cytosol)
   Genes: k141_15_167

10. TNT nitroreductase Meisenheimer dihydride complex forming
   H+ + NADPH + 2 2 4 6 Trinitrotoluene Meisenheimer monohydride complex -> NADP+ + 2 2 4 6 trinitrotoluene Meisenheimer dihydride complex  (cytosol)
   Genes: k141_15_167

11. 2 4 6 trinitrotoluene extrusion pump
   H+ [periplasm] + 2 4 6 Trinitrotoluene [cytosol] -> H+ [cytosol] + 2 4 6 Trinitrotoluene [extracellular space]
   Genes: k141_15_251 and k141_15_253 and k141_36_42

Genes: k141_15_251, k141_15_253, k141_36_42, k141_15_167